One subsystem of Mergem of draft translated to metanetx (mergem v1.1.0) (natJimenez/eukaryo_methods), a genome-scale metabolic model of an organism or community that the file does not name: 4 reactions and 7 genes.
The model file names no subsystems; reactions are grouped by the subsystem or pathway that their identifiers have in BiGG, VMH, KEGG or MetaCyc, so a group may be only a fragment of its pathway.

1. maleylacetoacetate isomerase
   4-maleyl-acetoacetate → 4-fumaryl-acetoacetate  (cytosol)
   Genes: gp_EGW__ZERO____FIVE____NINE____THREE____ZERO______FOUR____SIX______ONE__

2. fumarylacetoacetate hydrolase
   H2O + 4-fumaryl-acetoacetate → H+ + fumarate + acetoacetate  (cytosol)
   Genes: gp_EGW__ONE____THREE____FIVE____EIGHT____ONE______FOUR____SIX______ONE__ or gp_EGW__ONE____FIVE____ZERO____SEVEN____EIGHT______FOUR____SIX______ONE__

3. tyrosine aminotransferase
   L-tyrosine + 2-oxoglutarate ⇌ 3-(4-hydroxyphenyl)pyruvate + L-glutamate  (cytosol)
   Genes: gp_EGV__NINE____NINE____THREE____ZERO____FIVE______FOUR____SIX______ONE__ or gp_EGW__ZERO____FOUR____ONE____TWO____EIGHT______FOUR____SIX______ONE__ or gp_EGW__ZERO____ONE____SEVEN____FIVE____FIVE______FOUR____SIX______ONE__

4. 4-hydroxyphenylpyruvate dioxygenase
   3-(4-hydroxyphenyl)pyruvate + oxygen → CO2 + homogentisate  (cytosol)
   Genes: gp_EGW__ZERO____SEVEN____FOUR____SEVEN____ZERO______FOUR____SIX______ONE__

Genes: gp_EGW__ZERO____SEVEN____FOUR____SEVEN____ZERO______FOUR____SIX______ONE__, gp_EGW__ONE____THREE____FIVE____EIGHT____ONE______FOUR____SIX______ONE__, gp_EGW__ONE____FIVE____ZERO____SEVEN____EIGHT______FOUR____SIX______ONE__, gp_EGW__ZERO____FIVE____NINE____THREE____ZERO______FOUR____SIX______ONE__, gp_EGV__NINE____NINE____THREE____ZERO____FIVE______FOUR____SIX______ONE__, gp_EGW__ZERO____FOUR____ONE____TWO____EIGHT______FOUR____SIX______ONE__, gp_EGW__ZERO____ONE____SEVEN____FIVE____FIVE______FOUR____SIX______ONE__

Subsystem: L-tyrosine degradation I